Glutathione metabolism in an organism or community that the file does not name
Subsystem of iAalg (maureencarey/paradigm), a genome-scale metabolic model of an organism or community that the file does not name. It holds 3 reactions.
The model file names no subsystems; reactions are grouped by the subsystem or pathway that their identifiers have in BiGG, VMH, KEGG or MetaCyc, so a group may be only a fragment of its pathway.

1. Glutathione peridoxase (GTHPi), EC 1.11.1.9
   2 Reduced glutathione + Hydrogen peroxide -> Oxidized glutathione + 2 H2O  (cytoplasm)

2. Glutathione hydralase (periplasmic) (GTHRDH_syn), EC 3.4.19.13
   Reduced glutathione + H2O -> Cys Gly + L-Glutamate  (cytoplasm)

3. Glutathione peroxidase (GTHPe), EC 1.11.1.9
   2 Reduced glutathione + Hydrogen peroxide -> Oxidized glutathione + 2 H2O  (extracellular)